WT_bin_22_pep (JianfengLiu1/Biohydrogen_GEMs_iMeta): Oxidative Phosphorylation
Organism: an organism or community that the file does not name
17 reactions and 23 genes.
The model file names no subsystems; reactions are grouped by the subsystem or pathway that their identifiers have in BiGG, VMH, KEGG or MetaCyc, so a group may be only a fragment of its pathway.

reaction | equation | compartment | EC | gene rule | PMID
ATP synthase (four protons for one ATP) (periplasm) | ADP [cytosol] + 4 H+ [periplasm] + Phosphate [cytosol] ⇌ ATP [cytosol] + H2O [cytosol] + 3 H+ [cytosol] | several | 3.6.3.14 | WT_bin_22_GM001049 or (WT_bin_22_GM000302 and WT_bin_22_GM001049) or (WT_bin_22_GM000300 and WT_bin_22_GM000302 and WT_bin_22_GM001049) | -
Calcium transport via ABC system | ATP [cytosol] + Calcium [extracellular space] + H2O [cytosol] → ADP [cytosol] + Calcium [cytosol] + H+ [cytosol] + Phosphate [cytosol] | several | 3.6.3.8 | WT_bin_22_GM001242 | -
NADH dehydrogenase (ubiquinone-8 ) | H+ + NADH + Ubiquinone-8 → NAD+ + Ubiquinol-8 | cytosol | - | WT_bin_22_GM001069 | -
NADH dehydrogenase (demethylmenaquinone-8 & 0 protons) | 2-Demethylmenaquinone 8 + H+ + NADH → 2-Demethylmenaquinol 8 + NAD+ | cytosol | - | WT_bin_22_GM000100 and WT_bin_22_GM000513 | -
NADPH Quinone Reductase (Ubiquinone-8) | H+ + NADPH + Ubiquinone-8 → NADP+ + Ubiquinol-8 | cytosol | - | WT_bin_22_GM001069 or WT_bin_22_GM001333 | -
NAD transhydrogenase | NAD+ + NADPH → NADH + NADP+ | cytosol | 1.6.1.1, 1.6.1.2, 1.6.1.3 | WT_bin_22_GM001301 or (WT_bin_22_GM001299 and WT_bin_22_GM001301) | -
Nitrate reductase (Ubiquinol-8) (periplasm) | 2 H+ [cytosol] + Nitrate [cytosol] + Ubiquinol-8 [cytosol] → H2O [cytosol] + 2 H+ [periplasm] + Nitrite [cytosol] + Ubiquinone-8 [cytosol] | several | - | (WT_bin_22_GM001258 and WT_bin_22_GM001259) or (WT_bin_22_GM000472 and WT_bin_22_GM001258 and WT_bin_22_GM001259) | -
Succinate dehyrdogenase | FADH2 + Ubiquinone-8 → FAD + Ubiquinol-8 | cytosol | - | WT_bin_22_GM000514 and WT_bin_22_GM000515 | -
NAD(P) transhydrogenase (periplasm) | 2 H+ [periplasm] + NADH [cytosol] + NADP+ [cytosol] → 2 H+ [cytosol] + NAD+ [cytosol] + NADPH [cytosol] | several | 1.6.1.1 | WT_bin_22_GM001299 and WT_bin_22_GM001301 | -
Thioredoxin reductase (NADPH) | H+ + NADPH + Oxidized thioredoxin → NADP+ + Reduced thioredoxin | cytosol | 1.6.4.5, 1.8.1.9 | WT_bin_22_GM000626 or WT_bin_22_GM001192 or (WT_bin_22_GM000530 and WT_bin_22_GM000626) | -
Succinate dehydrogenase (irreversible) | Ubiquinone-8 + Succinate → Fumarate + Ubiquinol-8 | cytosol | - | - | -
Ubiquinol   cytochrome c reductase | 2 Ferricytochrome c C42H52FeN8O6S2 [cytosol] + 2 H+ [cytosol] + Ubiquinol-8 [cytosol] → 2 Ferrocytochrome c C42H53FeN8O6S2 [cytosol] + 2 H+ [periplasm] + Ubiquinone-8 [cytosol] | several | - | WT_bin_22_GM000324 and WT_bin_22_GM000325 and WT_bin_22_GM000326 | -
Cytochrome c oxidase bb3  05 protons1 electron    periplasm | 2 Ferrocytochrome c C42H53FeN8O6S2 [cytosol] + H+ [cytosol] + 0.5 O2 [cytosol] → 2 Ferricytochrome c C42H52FeN8O6S2 [cytosol] + H2O [cytosol] + H+ [periplasm] | several | - | WT_bin_22_GM000789 and WT_bin_22_GM000790 | -
NADH dehydrogenase (menaquinone-8 & 0 protons) | H+ + Menaquinone 8 + NADH → Menaquinol 8 + NAD+ | cytosol | - | WT_bin_22_GM000100 and WT_bin_22_GM000513 | -
Nitrate reductase (Menaquinol-8) (periplasm) | 2 H+ [cytosol] + Menaquinol 8 [cytosol] + Nitrate [cytosol] → H2O [cytosol] + 2 H+ [periplasm] + Menaquinone 8 [cytosol] + Nitrite [cytosol] | several | - | (WT_bin_22_GM001258 and WT_bin_22_GM001259) or (WT_bin_22_GM000472 and WT_bin_22_GM001258 and WT_bin_22_GM001259) | -
NADH dehydrogenase (menaquinone-8 & 3 protons) (periplasm) | 4 H+ [cytosol] + Menaquinone 8 [cytosol] + NADH [cytosol] → 3 H+ [periplasm] + Menaquinol 8 [cytosol] + NAD+ [cytosol] | several | 1.6.5.3 | - | -
Quinol monooxygenase (menaquinol 8) | Menaquinol 8 + 2 O2 → 2 H+ + Menaquinone 8 + 2 Superoxide anion | cytosol | - | - | -